651822.3 (emmamglass/ProbioticsAndWomensHealth): Riboflavin metabolism
Organism: Fretibacterium fastidiosum
9 reactions and 7 genes.
The model file names no subsystems; reactions are grouped by the subsystem or pathway that their identifiers have in BiGG, VMH, KEGG or MetaCyc, so a group may be only a fragment of its pathway.
The model names genes by KEGG entries, such as tai:Taci_1008. These are probably homologs, not this organism's own genes.

1. 3,4-Dihydroxy-2-butanone 4-phosphate synthase (rxn32814_c), EC 4.1.99.12
   D-Ribulose5-phosphate -> Formate + 3-4-dihydroxy-2-butanone4-phosphate + H+  (cytosol)
   Genes: tai:Taci_1008

2. 5-amino-6-(D-ribitylamino)uracil butanedionetransferase (rxn32021_c), EC 2.5.1.78
   4--1-D-Ribitylamino-5-aminouracil + 3-4-dihydroxy-2-butanone4-phosphate -> 2 H2O + Phosphate + H+ + 6-7-Dimethyl-8--1-D-ribityllumazine  (cytosol)
   Genes: sbr:SY1_21930

3. 6,7-Dimethyl-8-(1-D-ribityl)lumazine:6,7-dimethyl-8-(1-D-ribityl) (rxn32591_c), EC 2.5.1.9
   2 6-7-Dimethyl-8--1-D-ribityllumazine + H+ -> Riboflavin + 4--1-D-Ribitylamino-5-aminouracil  (cytosol)
   Genes: sbr:SY1_21950

4. ATP:riboflavin 5'-phosphotransferase (rxn32424_c), EC 2.7.1.26
   ATP + Riboflavin <-> ADP + FMN  (cytosol)
   Genes: sbr:SY1_23010

5. ATP:FMN adenylyltransferase (rxn33129_c), EC 2.7.7.2
   ATP + FMN -> PPi + FAD  (cytosol)
   Genes: sbr:SY1_23010

6. GTP 7,8-8,9-dihydrolase (diphosphate-forming) (rxn32287_c), EC 3.5.4.25
   3 H2O + GTP -> 2,5-Diamino-6-(5'-phosphoribosylamino)-4-pyrimidineone + PPi + Formate + 3 H+  (cytosol)
   Genes: tai:Taci_1008

7. 2,5-Diamino-6-hydroxy-4-(5-phosphoribosylamino)-pyrimidine 2-aminohydrolase (rxn32932_c), EC 3.5.4.26
   H2O + H+ + 2,5-Diamino-6-(5'-phosphoribosylamino)-4-pyrimidineone -> 5-Amino-6--5-phosphoribosylaminouracil + NH3  (cytosol)
   Genes: sbr:SY1_21960

8. 5-Amino-6-(5-Phosphoribitylamino)Uracil:Nadp+ 1'-Oxidoreductase (rxn33143_c), EC 1.1.1.193
   NADP + 5-Amino-6--5-phosphoribitylaminouracil <-> NADPH + H+ + 5-Amino-6--5-phosphoribosylaminouracil  (cytosol)
   Genes: sbr:SY1_21960

9. 5-amino-6-(5-phosphoribitylamino)uracil phosphatase (rxn31834_c), EC 3.1.3.-, 3.1.3.104
   5-Amino-6--5-phosphoribitylaminouracil + H2O -> Phosphate + 4--1-D-Ribitylamino-5-aminouracil  (cytosol)
   Genes: tap:GZ22_16175 or pnp:IJ22_02920